One subsystem of metacyc_16_0_correct_with_REVERSE (sthiele/pyasp), a genome-scale metabolic model of an organism or community that the file does not name: 8 reactions.
The model file names no subsystems; reactions are grouped by the subsystem or pathway that their identifiers have in BiGG, VMH, KEGG or MetaCyc, so a group may be only a fragment of its pathway.

reaction | equation | compartment | EC | gene rule | PMID
MraY transferase | UDP-N-acetylmuramoyl-L-alanyl-gamma-D-glutamyl-L-lysyl-D-alanyl-D-alanine: C40H62N9O26P2 + ditrans,octacis-undecaprenyl phosphate: C55H89O4P <=> N-acetylmuramoyl-L-alanyl-gamma-D-glutamyl-L-lysyl- D-alanyl-D-alanine-diphosphoundecaprenol: C86H140N7O21P2 + uridine-5+-phosphate: C9H11N2O9P | CCO-CYTOSOL | - | - | -
MurG transferase | N-acetylmuramoyl-L-alanyl-gamma-D-glutamyl-L-lysyl- D-alanyl-D-alanine-diphosphoundecaprenol: C86H140N7O21P2 + UDP-alpha-N-acetyl-D-glucosamine: C17H25N3O17P2 => H+: H + N-acetylmuramoyl-L-alanyl-D-glutamyl-L-lysyl-D-alanyl-D-alanine-diphosphoundecaprenyl-N-acetylglucosamine: C94H153N8O26P2 + UDP: C9H11N2O12P2 | CCO-CYTOSOL | - | - | -
RXN-11339 | H+: H + N-acetylmuramoyl-L-alanyl-D-glutamyl-L-lysyl-D-alanyl-D-alanine-diphosphoundecaprenyl-N-acetylglucosamine: C94H153N8O26P2 + ammonia: H3N => N-acetylmuramoyl-L-alanyl-D-isoglutaminyl-L-lysyl-D-alanyl-D-alanine-diphospho-ditrans,octacis-undecaprenyl-N-acetylglucosamine: C94H155N9O25P2 + H2O: H2O | CCO-CYTOSOL | - | - | -
N-acetylmuramoyl-L-alanyl-D-glutamyl-L-lysyl-D-alanyl-D-alanine-diphosphoundecaprenyl-N-acetylglucosamine:N6-glycine transferase | N-acetylmuramoyl-L-alanyl-D-isoglutaminyl-L-lysyl-D-alanyl-D-alanine-diphospho-ditrans,octacis-undecaprenyl-N-acetylglucosamine: C94H155N9O25P2 + glycyl-tRNAgly: => N-acetylmuramoyl-L-alanyl-D-isoglutaminyl-L-lysyl-(N6-glycyl)-D-alanyl-D-alanine-diphospho-undecaprenyl-N-acetylglucosamine: C96H158N10O26P2 + tRNAgly: | CCO-CYTOSOL | - | - | -
N-acetylmuramoyl-L-alanyl-D-glutamyl-L-lysyl-(N6-glycyl)-D-alanyl-D-alanine-diphosphoundecaprenyl-N-acetylglucosamine:glycine glycyltransferase | N-acetylmuramoyl-L-alanyl-D-isoglutaminyl-L-lysyl-(N6-glycyl)-D-alanyl-D-alanine-diphospho-undecaprenyl-N-acetylglucosamine: C96H158N10O26P2 + 2 glycyl-tRNAgly: => N-acetylmuramoyl-L-alanyl-D-isoglutaminyl-L-lysyl-(glycyl)3-D-alanyl-D-alanine-diphosphoundecaprenyl-N-acetylglucosamine: C100H164N12O28P2 + 2 tRNAgly: | CCO-CYTOSOL | - | - | -
N-acetylmuramoyl-L-alanyl-D-glutamyl-L-lysyl-(N6-triglycine)-D-alanyl-D-alanine-diphosphoundecaprenyl-N-acetylglucosamine:glycine glycyltransferase | N-acetylmuramoyl-L-alanyl-D-isoglutaminyl-L-lysyl-(glycyl)3-D-alanyl-D-alanine-diphosphoundecaprenyl-N-acetylglucosamine: C100H164N12O28P2 + 2 glycyl-tRNAgly: => N-acetylmuramoyl-L-alanyl-D-isoglutaminyl-L-lysyl-(glycyl)5-D-alanyl-D-alanine-diphosphoundecaprenyl-N-acetylglucosamine: C104H170N14O30P2 + 2 tRNAgly: | CCO-CYTOSOL | - | - | -
RXN-11291 | 2 N-acetylmuramoyl-L-alanyl-D-isoglutaminyl-L-lysyl-(glycyl)5-D-alanyl-D-alanine-diphosphoundecaprenyl-N-acetylglucosamine: C104H170N14O30P2 => H+: H + di-trans,octa-cis-undecaprenyl diphosphate: C55H89O7P2 + a peptidoglycan dimer (S. aureus): C153H250N28O53P2 | CCO-CYTOSOL | - | - | -
RXN-11065 | 2 a peptidoglycan dimer (S. aureus): C153H250N28O53P2 + 3 H2O: H2O <=> H+: H + a peptidoglycan with D,D cross-link (S. aureus): C239H388N52O94P2 + 4 D-alanine: C3H7NO2 + di-trans,octa-cis-undecaprenyl diphosphate: C55H89O7P2 | CCO-CYTOSOL | - | - | -

Subsystem: peptidoglycan biosynthesis II (staphylococci)